Biosynthesis of various plant secondary metabolites - Achromobacter xylosoxidans NCTC10807
KEGG pathway axx00999
Organism: Achromobacter xylosoxidans NCTC10807 (Prokaryotes > Bacteria > Betaproteobacteria > Achromobacter)
Genes are placed on KEGG's reference pathway by orthology. The organism may not use every step.
Class: Metabolism > Biosynthesis of other secondary metabolites

[Reactions]
- L-Methionine => S-Adenosyl-L-methionine. Orthophosphate + Diphosphate + S-Adenosyl-L-methionine <=> ATP + L-Methionine + H2O (R00177, EC 2.5.1.6). Catalysed by S-adenosylmethionine synthetase: metK (ERS451415_05987).
- 3-Dehydroshikimate => 3,5-Dehydroshikimate. 3-Dehydroshikimate + NADP+ <=> 3,5-Dehydroshikimate + NADPH + H+ (R12885, EC 1.1.1.25). Catalysed by shikimate dehydrogenase: aroE_1 (ERS451415_00622).
